Butirosin and neomycin biosynthesis in Escherichia coli O6:H1 (strain CFT073 / ATCC 700928 / UPEC)
Subsystem of Path2Models BMID000000141727, a genome-scale metabolic model of Escherichia coli O6:H1 (strain CFT073 / ATCC 700928 / UPEC). It holds 3 reactions and 4 genes.
The model assigns no subsystems; reactions are grouped by the KEGG pathway of their KEGG reaction, so a group may be only a fragment of its pathway. Arrows are two-way because the pipeline did not curate directions.

1. ATP:D-glucose 6-phosphotransferase, EC 2.7.1.1, 2.7.1.2
   H(+) + beta-D-glucose 6-phosphate(2-) + ADP ⇌ ATP + D-glucopyranose  (intracellular)
   Genes: c2927

2. FMNH2:NADP+ oxidoreductase, EC 1.5.1.-, 1.5.1.29, 1.5.1.38, 1.5.1.39
   2 H(+) + flavin mononucleotide + NADPH ⇌ FMNH2 + NADP(+)  (intracellular)
   Genes: c1080 or c4791 or MetaCyc_C4791_MONOMER

3. FMNH2:NAD+ oxidoreductase, EC 1.5.1.-, 1.5.1.29, 1.5.1.39, 1.5.1.41, 1.5.1.42
   2 H(+) + NADH(2-) + flavin mononucleotide ⇌ FMNH2 + NAD(+)  (intracellular)
   Genes: c4791 or c1080

Genes: c2927, c1080, c4791, MetaCyc_C4791_MONOMER